Pathway: RNA degradation - Burkholderia mallei 6
KEGG pathway bmae03018
Organism: Burkholderia mallei 6 (Prokaryotes > Bacteria > Betaproteobacteria > Burkholderia)
The steps and any description are KEGG's general ones. This genome's genes are matched to them by orthology.
Class: Genetic Information Processing > Folding, sorting and degradation

Genes:
* DM78_691: NUDIX domain protein [K08311; EC 3.6.1.-]
* DM78_1116: ribonuclease, Rne/Rng family domain protein [K08300; EC 3.1.26.12]
* eno (DM78_1987): phosphopyruvate hydratase [K01689; EC 4.2.1.11]
* pnp (DM78_2379): polyribonucleotide nucleotidyltransferase [K00962; EC 2.7.7.8]
* DM78_2456: hypothetical protein [K11927; EC 5.6.2.7]
* DM78_345: hypothetical protein [K11927; EC 5.6.2.7]
* rnr (DM78_1335): ribonuclease R [K12573; EC 3.1.13.1]
* recQ (DM78_3093): ATP-dependent DNA helicase RecQ [K03654; EC 5.6.2.4]
* rho (DM78_1692): transcription termination factor Rho [K03628]
* dnaK (DM78_2697): chaperone protein DnaK [K04043]
* groL (DM78_2580): chaperonin GroL [K04077; EC 5.6.1.7]
* hfq (DM78_1320): RNA chaperone Hfq [K03666]
* hfq (DM78_1670): RNA chaperone Hfq [K03666]
* ppk1 (DM78_2225): polyphosphate kinase 1 [K00937; EC 2.7.4.1]
* ppk2 (DM78_3720): polyphosphate kinase 2 [K22468; EC 2.7.4.34]
* pcnB (DM78_2691): poly(A) polymerase family protein [K00970; EC 2.7.7.19]
